Other glycan degradation - Pectobacterium parmentieri WPP163
KEGG pathway pwa00511
Organism: Pectobacterium parmentieri WPP163 (Prokaryotes > Bacteria > Enterobacteria > Pectobacterium)
Projected from a reference pathway through KEGG orthologs, so not all of it need apply to this organism.
Class: Metabolism > Glycan biosynthesis and metabolism

## Genes
* Pecwa_1768: Beta-galactosidase [K01190; EC 3.2.1.23]
